# Cardiolipin Biosynthesis CL(8:0/12:0/a-15:0/22:0) (SMP0668262)

Organism: Rattus norvegicus
Category: Metabolite Pathway / Metabolic
Propagated by homology from SMP0227264

## Summary
Cardiolipin (CL) is an important component of the inner mitochondrial membrane where it constitutes about 20% of the total lipid composition. It is essential for the optimal function of numerous enzymes that are involved in mitochondrial energy metabolism (Wikipedia). Cardiolipin biosynthesis occurs mainly in the mitochondria, but there also exists an alternative synthesis route for CDP-diacylglycerol that takes place in the endoplasmic reticulum. This second route may supplement this pathway. All membrane-localized enzymes are coloured dark green in the image. First, dihydroxyacetone phosphate (or glycerone phosphate) from glycolysis is used by the cytosolic enzyme glycerol-3-phosphate dehydrogenase [NAD(+)] to synthesize sn-glycerol 3-phosphate. Second, the mitochondrial outer membrane enzyme glycerol-3-phosphate acyltransferase esterifies an acyl-group to the sn-1 position of sn-glycerol 3-phosphate to form 1-acyl-sn-glycerol 3-phosphate (lysophosphatidic acid or LPA). Third, the enzyme 1-acyl-sn-glycerol-3-phosphate acyltransferase converts LPA into phosphatidic acid (PA or 1,2-diacyl-sn-glycerol 3-phosphate) by esterifying an acyl-group to the sn-2 position of the glycerol backbone. PA is then transferred to the inner mitochondrial membrane to continue cardiolipin synthesis. Fourth, magnesium-dependent phosphatidate cytidylyltransferase catalyzes the conversion of PA into CDP-diacylglycerol. Fifth, CDP-diacylglycerol--glycerol-3-phosphate 3-phosphatidyltransferase synthesizes phosphatidylglycerophosphate (PGP). Sixth, phosphatidylglycerophosphatase and protein-tyrosine phosphatase dephosphorylates PGP to form phosphatidylglycerol (PG). Last, cardiolipin synthase catalyzes the synthesis of cardiolipin by transferring a phosphatidyl group from a second CDP-diacylglycerol to PG. It requires a divalent metal cation cofactor.

## References
PMID 15057822, PMID 22673903, PMID 15489334, PMID 15632090